A KEGG organism pathway
Organism: Thermus oshimai (Prokaryotes > Bacteria > Deinococcota > Thermus) (part 1 of 6)
Derived from the reference map by orthology, which does not show that the pathway is active here.

[Reaction sequence 1]
1) Acetyl-[acyl-carrier protein] + Malonyl-[acyl-carrier protein] <=> Acetoacetyl-[acp]. Acetyl-[acyl-carrier protein] + Malonyl-[acyl-carrier protein] <=> Acetoacetyl-[acp] + CO2 + Acyl-carrier protein (R04355, EC 2.3.1.179). Catalysed by 3-oxoacyl-[acyl-carrier-protein] synthase II: Theos_0669.
2) Acetoacetyl-[acp] <=> (3R)-3-Hydroxybutanoyl-[acyl-carrier protein]. (3R)-3-Hydroxybutanoyl-[acyl-carrier protein] + NADP+ <=> Acetoacetyl-[acp] + NADPH + H+ (R04533, EC 1.1.1.100). Catalysed by 3-oxoacyl-[acyl-carrier protein] reductase: Theos_0671, Theos_1082, Theos_1759.
3) (3R)-3-Hydroxybutanoyl-[acyl-carrier protein] <=> But-2-enoyl-[acyl-carrier protein]. (3R)-3-Hydroxybutanoyl-[acyl-carrier protein] <=> But-2-enoyl-[acyl-carrier protein] + H2O (R04428, EC 4.2.1.59). Catalysed by 3-hydroxyacyl-[acyl-carrier-protein] dehydratase: Theos_0183.
4) But-2-enoyl-[acyl-carrier protein] <=> Butyryl-[acp]. Butyryl-[acp] + NAD+ <=> But-2-enoyl-[acyl-carrier protein] + NADH + H+ (R04429, EC 1.3.1.9). Catalysed by enoyl-[acyl-carrier protein] reductase I: Theos_0206. Alternatively: Butyryl-[acp] + NADP+ <=> But-2-enoyl-[acyl-carrier protein] + NADPH + H+ (R04430, EC 1.3.1.10). Catalysed by enoyl-[acyl-carrier protein] reductase I: Theos_0206.
5) Butyryl-[acp] + Malonyl-[acyl-carrier protein] <=> 3-Oxohexanoyl-[acp]. Butyryl-[acp] + Malonyl-[acyl-carrier protein] <=> 3-Oxohexanoyl-[acp] + CO2 + Acyl-carrier protein (R04952, EC 2.3.1.179). Catalysed by 3-oxoacyl-[acyl-carrier-protein] synthase II: Theos_0669.
6) 3-Oxohexanoyl-[acp] <=> (3R)-3-Hydroxyhexanoyl-[acyl-carrier protein]. (3R)-3-Hydroxyhexanoyl-[acyl-carrier protein] + NADP+ <=> 3-Oxohexanoyl-[acp] + NADPH + H+ (R04953, EC 1.1.1.100). Catalysed by 3-oxoacyl-[acyl-carrier protein] reductase: Theos_0671, Theos_1082, Theos_1759.
7) (3R)-3-Hydroxyhexanoyl-[acyl-carrier protein] <=> trans-Hex-2-enoyl-[acp]. (3R)-3-Hydroxyhexanoyl-[acyl-carrier protein] <=> trans-Hex-2-enoyl-[acp] + H2O (R04954, EC 4.2.1.59). Catalysed by 3-hydroxyacyl-[acyl-carrier-protein] dehydratase: Theos_0183.
8) trans-Hex-2-enoyl-[acp] <=> Hexanoyl-[acp]. Hexanoyl-[acp] + NAD+ <=> trans-Hex-2-enoyl-[acp] + NADH + H+ (R04955, EC 1.3.1.9). Catalysed by enoyl-[acyl-carrier protein] reductase I: Theos_0206. Alternatively: Hexanoyl-[acp] + NADP+ <=> trans-Hex-2-enoyl-[acp] + NADPH + H+ (R04956, EC 1.3.1.10). Catalysed by enoyl-[acyl-carrier protein] reductase I: Theos_0206.
9) Hexanoyl-[acp] + Malonyl-[acyl-carrier protein] <=> 3-Oxooctanoyl-[acp]. Hexanoyl-[acp] + Malonyl-[acyl-carrier protein] <=> 3-Oxooctanoyl-[acp] + CO2 + Acyl-carrier protein (R04957, EC 2.3.1.179). Catalysed by 3-oxoacyl-[acyl-carrier-protein] synthase II: Theos_0669.
10) 3-Oxooctanoyl-[acp] <=> (3R)-3-Hydroxyoctanoyl-[acyl-carrier protein]. (3R)-3-Hydroxyoctanoyl-[acyl-carrier protein] + NADP+ <=> 3-Oxooctanoyl-[acp] + NADPH + H+ (R04536, EC 1.1.1.100). Catalysed by 3-oxoacyl-[acyl-carrier protein] reductase: Theos_0671, Theos_1082, Theos_1759.
11) (3R)-3-Hydroxyoctanoyl-[acyl-carrier protein] <=> trans-Oct-2-enoyl-[acp]. (3R)-3-Hydroxyoctanoyl-[acyl-carrier protein] <=> trans-Oct-2-enoyl-[acp] + H2O (R04537, EC 4.2.1.59). Catalysed by 3-hydroxyacyl-[acyl-carrier-protein] dehydratase: Theos_0183.
12) trans-Oct-2-enoyl-[acp] <=> Octanoyl-[acp]. Octanoyl-[acp] + NAD+ <=> trans-Oct-2-enoyl-[acp] + NADH + H+ (R04958, EC 1.3.1.9). Catalysed by enoyl-[acyl-carrier protein] reductase I: Theos_0206. Alternatively: Octanoyl-[acp] + NADP+ <=> trans-Oct-2-enoyl-[acp] + NADPH + H+ (R04959, EC 1.3.1.10). Catalysed by enoyl-[acyl-carrier protein] reductase I: Theos_0206.
13) Octanoyl-[acp] + Malonyl-[acyl-carrier protein] <=> 3-Oxodecanoyl-[acp]. Octanoyl-[acp] + Malonyl-[acyl-carrier protein] <=> 3-Oxodecanoyl-[acp] + CO2 + Acyl-carrier protein (R04960, EC 2.3.1.179). Catalysed by 3-oxoacyl-[acyl-carrier-protein] synthase II: Theos_0669.
14) 3-Oxodecanoyl-[acp] <=> (3R)-3-Hydroxydecanoyl-[acyl-carrier protein]. (3R)-3-Hydroxydecanoyl-[acyl-carrier protein] + NADP+ <=> 3-Oxodecanoyl-[acp] + NADPH (R04534, EC 1.1.1.100). Catalysed by 3-oxoacyl-[acyl-carrier protein] reductase: Theos_0671, Theos_1082, Theos_1759.
15) (3R)-3-Hydroxydecanoyl-[acyl-carrier protein] <=> trans-Dec-2-enoyl-[acp]. (3R)-3-Hydroxydecanoyl-[acyl-carrier protein] <=> trans-Dec-2-enoyl-[acp] + H2O (R04535, EC 4.2.1.59). Catalysed by 3-hydroxyacyl-[acyl-carrier-protein] dehydratase: Theos_0183.
16) trans-Dec-2-enoyl-[acp] <=> Decanoyl-[acp]. Decanoyl-[acp] + NAD+ <=> trans-Dec-2-enoyl-[acp] + NADH + H+ (R04961, EC 1.3.1.9). Catalysed by enoyl-[acyl-carrier protein] reductase I: Theos_0206. Alternatively: Decanoyl-[acp] + NADP+ <=> trans-Dec-2-enoyl-[acp] + NADPH + H+ (R04962, EC 1.3.1.10). Catalysed by enoyl-[acyl-carrier protein] reductase I: Theos_0206.
17) Decanoyl-[acp] + Malonyl-[acyl-carrier protein] <=> 3-Oxododecanoyl-[acp]. Decanoyl-[acp] + Malonyl-[acyl-carrier protein] <=> 3-Oxododecanoyl-[acp] + CO2 + Acyl-carrier protein (R04963, EC 2.3.1.179). Catalysed by 3-oxoacyl-[acyl-carrier-protein] synthase II: Theos_0669.
18) 3-Oxododecanoyl-[acp] <=> (3R)-3-Hydroxydodecanoyl-[acyl-carrier protein]. (3R)-3-Hydroxydodecanoyl-[acyl-carrier protein] + NADP+ <=> 3-Oxododecanoyl-[acp] + NADPH + H+ (R04964, EC 1.1.1.100). Catalysed by 3-oxoacyl-[acyl-carrier protein] reductase: Theos_0671, Theos_1082, Theos_1759.
19) (3R)-3-Hydroxydodecanoyl-[acyl-carrier protein] <=> trans-Dodec-2-enoyl-[acp]. (3R)-3-Hydroxydodecanoyl-[acyl-carrier protein] <=> trans-Dodec-2-enoyl-[acp] + H2O (R04965, EC 4.2.1.59). Catalysed by 3-hydroxyacyl-[acyl-carrier-protein] dehydratase: Theos_0183.
20) trans-Dodec-2-enoyl-[acp] <=> Dodecanoyl-[acyl-carrier protein]. Dodecanoyl-[acyl-carrier protein] + NAD+ <=> trans-Dodec-2-enoyl-[acp] + NADH + H+ (R04724, EC 1.3.1.9). Catalysed by enoyl-[acyl-carrier protein] reductase I: Theos_0206. Alternatively: Dodecanoyl-[acyl-carrier protein] + NADP+ <=> trans-Dodec-2-enoyl-[acp] + NADPH + H+ (R04725, EC 1.3.1.10). Catalysed by enoyl-[acyl-carrier protein] reductase I: Theos_0206.
21) Dodecanoyl-[acyl-carrier protein] + Malonyl-[acyl-carrier protein] <=> 3-Oxotetradecanoyl-[acp]. Dodecanoyl-[acyl-carrier protein] + Malonyl-[acyl-carrier protein] <=> 3-Oxotetradecanoyl-[acp] + CO2 + Acyl-carrier protein (R04726, EC 2.3.1.179). Catalysed by 3-oxoacyl-[acyl-carrier-protein] synthase II: Theos_0669.
22) 3-Oxotetradecanoyl-[acp] <=> (3R)-3-Hydroxytetradecanoyl-[acyl-carrier protein]. (3R)-3-Hydroxytetradecanoyl-[acyl-carrier protein] + NADP+ <=> 3-Oxotetradecanoyl-[acp] + NADPH + H+ (R04566, EC 1.1.1.100). Catalysed by 3-oxoacyl-[acyl-carrier protein] reductase: Theos_0671, Theos_1082, Theos_1759.
23) (3R)-3-Hydroxytetradecanoyl-[acyl-carrier protein] <=> trans-Tetradec-2-enoyl-[acp]. (3R)-3-Hydroxytetradecanoyl-[acyl-carrier protein] <=> trans-Tetradec-2-enoyl-[acp] + H2O (R04568, EC 4.2.1.59). Catalysed by 3-hydroxyacyl-[acyl-carrier-protein] dehydratase: Theos_0183.
24) trans-Tetradec-2-enoyl-[acp] <=> Tetradecanoyl-[acp]. Tetradecanoyl-[acp] + NAD+ <=> trans-Tetradec-2-enoyl-[acp] + NADH + H+ (R04966, EC 1.3.1.9). Catalysed by enoyl-[acyl-carrier protein] reductase I: Theos_0206. Alternatively: Tetradecanoyl-[acp] + NADP+ <=> trans-Tetradec-2-enoyl-[acp] + NADPH + H+ (R04967, EC 1.3.1.10). Catalysed by enoyl-[acyl-carrier protein] reductase I: Theos_0206.
25) Tetradecanoyl-[acp] + Malonyl-[acyl-carrier protein] <=> 3-Oxohexadecanoyl-[acp]. Tetradecanoyl-[acp] + Malonyl-[acyl-carrier protein] <=> 3-Oxohexadecanoyl-[acp] + CO2 + Acyl-carrier protein (R04968, EC 2.3.1.179). Catalysed by 3-oxoacyl-[acyl-carrier-protein] synthase II: Theos_0669.
26) 3-Oxohexadecanoyl-[acp] <=> (3R)-3-Hydroxypalmitoyl-[acyl-carrier protein]. (3R)-3-Hydroxypalmitoyl-[acyl-carrier protein] + NADP+ <=> 3-Oxohexadecanoyl-[acp] + NADPH + H+ (R04543, EC 1.1.1.100). Catalysed by 3-oxoacyl-[acyl-carrier protein] reductase: Theos_0671, Theos_1082, Theos_1759.
27) (3R)-3-Hydroxypalmitoyl-[acyl-carrier protein] <=> trans-Hexadec-2-enoyl-[acp]. (3R)-3-Hydroxypalmitoyl-[acyl-carrier protein] <=> trans-Hexadec-2-enoyl-[acp] + H2O (R04544, EC 4.2.1.59). Catalysed by 3-hydroxyacyl-[acyl-carrier-protein] dehydratase: Theos_0183.
28) trans-Hexadec-2-enoyl-[acp] <=> Hexadecanoyl-[acp]. Hexadecanoyl-[acp] + NAD+ <=> trans-Hexadec-2-enoyl-[acp] + NADH + H+ (R04969, EC 1.3.1.9). Catalysed by enoyl-[acyl-carrier protein] reductase I: Theos_0206. Alternatively: Hexadecanoyl-[acp] + NADP+ <=> trans-Hexadec-2-enoyl-[acp] + NADPH + H+ (R04970, EC 1.3.1.10). Catalysed by enoyl-[acyl-carrier protein] reductase I: Theos_0206.

[Reaction sequence 2]
1) Acetyl-CoA + Oxaloacetate <=> Citrate. Citrate + CoA <=> Acetyl-CoA + H2O + Oxaloacetate (R00351, EC 2.3.3.5). Catalysed by 2-methylcitrate synthase: Theos_0502.
2) Citrate <=> Isocitrate. Citrate <=> cis-Aconitate + H2O (R01325, EC 4.2.1.3). Catalysed by aconitate hydratase A / 2-methylisocitrate dehydratase: Theos_1424. Then: Isocitrate <=> cis-Aconitate + H2O (R01900, EC 4.2.1.3). Catalysed by aconitate hydratase A / 2-methylisocitrate dehydratase: Theos_1424. Alternatively: Citrate <=> Isocitrate (R01324, EC 4.2.1.3). Catalysed by aconitate hydratase A / 2-methylisocitrate dehydratase: Theos_1424.
3) Isocitrate <=> 2-Oxoglutarate. Isocitrate + NADP+ <=> Oxalosuccinate + NADPH + H+ (R01899, EC 1.1.1.42). Catalysed by isocitrate dehydrogenase: Theos_1703. Then: Oxalosuccinate <=> 2-Oxoglutarate + CO2 (R00268, EC 1.1.1.42). Catalysed by isocitrate dehydrogenase: Theos_1703. Alternatively: Isocitrate + NADP+ <=> 2-Oxoglutarate + CO2 + NADPH + H+ (R00267, EC 1.1.1.42). Catalysed by isocitrate dehydrogenase: Theos_1703.
4) 2-Oxoglutarate + Enzyme N6-(lipoyl)lysine => [Dihydrolipoyllysine-residue succinyltransferase] S-succinyldihydrolipoyllysine. 2-Oxoglutarate + Thiamin diphosphate <=> 3-Carboxy-1-hydroxypropyl-ThPP + CO2 (R00621, EC 1.2.4.2). Catalysed by 2-oxoglutarate dehydrogenase E1 component: Theos_0133. Then: 3-Carboxy-1-hydroxypropyl-ThPP + Enzyme N6-(lipoyl)lysine <=> [Dihydrolipoyllysine-residue succinyltransferase] S-succinyldihydrolipoyllysine + Thiamin diphosphate (R03316, EC 1.2.4.2). Catalysed by 2-oxoglutarate dehydrogenase E1 component: Theos_0133. Alternatively: 2-Oxoglutarate + Enzyme N6-(lipoyl)lysine <=> [Dihydrolipoyllysine-residue succinyltransferase] S-succinyldihydrolipoyllysine + CO2 (R01700, EC 1.2.4.2). Catalysed by 2-oxoglutarate dehydrogenase E1 component: Theos_0133.
5) [Dihydrolipoyllysine-residue succinyltransferase] S-succinyldihydrolipoyllysine => Succinyl-CoA + Enzyme N6-(dihydrolipoyl)lysine. Succinyl-CoA + Enzyme N6-(dihydrolipoyl)lysine <=> CoA + [Dihydrolipoyllysine-residue succinyltransferase] S-succinyldihydrolipoyllysine (R02570, EC 2.3.1.61). Catalysed by 2-oxoglutarate dehydrogenase E2 component (dihydrolipoamide succinyltransferase): Theos_0132.
6) Enzyme N6-(dihydrolipoyl)lysine <=> Enzyme N6-(lipoyl)lysine. Enzyme N6-(dihydrolipoyl)lysine + NAD+ <=> Enzyme N6-(lipoyl)lysine + NADH + H+ (R07618, EC 1.8.1.4). Catalysed by dihydrolipoyl dehydrogenase: Theos_0131, Theos_2095.
- Alternative to steps 4-5: 2-Oxoglutarate <=> Succinyl-CoA. 2 Reduced ferredoxin + Succinyl-CoA + CO2 + 2 H+ <=> 2 Oxidized ferredoxin + 2-Oxoglutarate + CoA (R01197, EC 1.2.7.11, 1.2.7.3). Catalysed by 2-oxoglutarate/2-oxoacid ferredoxin oxidoreductase subunit alpha: Theos_0011; 2-oxoglutarate/2-oxoacid ferredoxin oxidoreductase subunit beta: Theos_0010.
7) Succinyl-CoA <=> Succinate. ATP + Succinate + CoA <=> ADP + Orthophosphate + Succinyl-CoA (R00405, EC 6.2.1.5). Catalysed by succinyl-CoA synthetase alpha subunit: Theos_0765; succinyl-CoA synthetase beta subunit: Theos_0766.
8) Succinate <=> Fumarate. Quinone + Succinate <=> Hydroquinone + Fumarate (R02164, EC 1.3.5.1). Catalysed by succinate dehydrogenase flavoprotein subunit: Theos_1659; succinate dehydrogenase iron-sulfur subunit: Theos_1658; succinate dehydrogenase cytochrome b subunit: Theos_1661; succinate dehydrogenase membrane anchor subunit: Theos_1660.
9) Fumarate <=> (S)-Malate. (S)-Malate <=> Fumarate + H2O (R01082, EC 4.2.1.2). Catalysed by fumarate hydratase, class II: Theos_0784.
10) (S)-Malate <=> Oxaloacetate. (S)-Malate + NAD+ <=> Oxaloacetate + NADH + H+ (R00342, EC 1.1.1.37). Catalysed by malate dehydrogenase: Theos_0764.

[Reaction sequence 3 (genes listed for only part of it)]
1) CO2 + D-Ribulose 1,5-bisphosphate <=> 3-Phospho-D-glycerate. D-Ribulose 1,5-bisphosphate + CO2 + H2O <=> 2 3-Phospho-D-glycerate (R00024, EC 4.1.1.39). Catalysed by ribulose-bisphosphate carboxylase large chain: Theos_1735; ribulose-bisphosphate carboxylase small chain: Theos_1734.
2) 3-Phospho-D-glycerate <=> 3-Phospho-D-glyceroyl phosphate. ATP + 3-Phospho-D-glycerate <=> ADP + 3-Phospho-D-glyceroyl phosphate (R01512, EC 2.7.2.3). Catalysed by phosphoglycerate kinase: Theos_0920.
3) 3-Phospho-D-glyceroyl phosphate <=> D-Glyceraldehyde 3-phosphate. D-Glyceraldehyde 3-phosphate + Orthophosphate + NAD+ <=> 3-Phospho-D-glyceroyl phosphate + NADH + H+ (R01061, EC 1.2.1.12). Catalysed by glyceraldehyde 3-phosphate dehydrogenase (phosphorylating): Theos_0919.
4) D-Glyceraldehyde 3-phosphate <=> Glycerone phosphate (R01015, EC 5.3.1.1). Catalysed by triosephosphate isomerase (TIM): Theos_0953.
5) D-Glyceraldehyde 3-phosphate + Glycerone phosphate <=> D-Fructose 1,6-bisphosphate. D-Fructose 1,6-bisphosphate <=> Glycerone phosphate + D-Glyceraldehyde 3-phosphate (R01068, EC 4.1.2.13). Catalysed by fructose 1,6-bisphosphate aldolase/phosphatase: Theos_1016; fructose-bisphosphate aldolase, class II: Theos_0264, Theos_1730, Theos_1743.
6) D-Fructose 1,6-bisphosphate <=> D-Fructose 6-phosphate. D-Fructose 1,6-bisphosphate + H2O <=> D-Fructose 6-phosphate + Orthophosphate (R00762, EC 3.1.3.11). Catalysed by fructose 1,6-bisphosphate aldolase/phosphatase: Theos_1016; fructose-1,6-bisphosphatase II: Theos_1644, Theos_1736.
7) D-Fructose 6-phosphate + D-Glyceraldehyde 3-phosphate <=> D-Erythrose 4-phosphate + D-Xylulose 5-phosphate (R01067, EC 2.2.1.1). Catalysed by transketolase: Theos_1745.
8) D-Erythrose 4-phosphate + Glycerone phosphate <=> Sedoheptulose 1,7-bisphosphate. Sedoheptulose 1,7-bisphosphate <=> Glycerone phosphate + D-Erythrose 4-phosphate (R01829, EC 4.1.2.13). Catalysed by fructose-bisphosphate aldolase, class II: Theos_0264, Theos_1730, Theos_1743.
9) From the product of step 7: D-Erythrose 4-phosphate + D-Fructose 6-phosphate <=> Sedoheptulose 7-phosphate + D-Glyceraldehyde 3-phosphate. Sedoheptulose 7-phosphate + D-Glyceraldehyde 3-phosphate <=> D-Erythrose 4-phosphate + D-Fructose 6-phosphate (R08575, EC 2.2.1.2). Catalysed by transaldolase: Theos_1465.
10) From the product of step 8: Sedoheptulose 1,7-bisphosphate <=> Sedoheptulose 7-phosphate. Reaction R01845. No gene is listed for this step.
11) Sedoheptulose 7-phosphate + D-Glyceraldehyde 3-phosphate <=> D-Ribose 5-phosphate + D-Xylulose 5-phosphate (R01641, EC 2.2.1.1). Catalysed by transketolase: Theos_1745.
12) D-Ribose 5-phosphate <=> D-Ribulose 5-phosphate (R01056, EC 5.3.1.6). Catalysed by ribose 5-phosphate isomerase A: Theos_0857.
13) From the product of step 11: D-Xylulose 5-phosphate <=> D-Ribulose 5-phosphate. D-Ribulose 5-phosphate <=> D-Xylulose 5-phosphate (R01529, EC 5.1.3.1). Catalysed by ribulose-phosphate 3-epimerase: Theos_1731.
14) D-Ribulose 5-phosphate <=> D-Ribulose 1,5-bisphosphate. ATP + D-Ribulose 5-phosphate <=> ADP + D-Ribulose 1,5-bisphosphate (R01523, EC 2.7.1.19). Catalysed by phosphoribulokinase: Theos_1732.

[Reaction sequence 4]
1) Pyruvate <=> (S)-2-Acetolactate. (S)-2-Acetolactate + CO2 <=> 2 Pyruvate (R00226, EC 2.2.1.6). Catalysed by acetolactate synthase I/II/III large subunit: Theos_1231; acetolactate synthase I/III small subunit: Theos_1230.
2) (S)-2-Acetolactate <=> 3-Hydroxy-3-methyl-2-oxobutanoic acid (R05071, EC 1.1.1.86). Catalysed by ketol-acid reductoisomerase: Theos_1229.
3) 3-Hydroxy-3-methyl-2-oxobutanoic acid => (R)-2,3-Dihydroxy-3-methylbutanoate. (R)-2,3-Dihydroxy-3-methylbutanoate + NADP+ <=> 3-Hydroxy-3-methyl-2-oxobutanoic acid + NADPH + H+ (R04440, EC 1.1.1.86). Catalysed by ketol-acid reductoisomerase: Theos_1229.
- Alternative to steps 2-3: (S)-2-Acetolactate => (R)-2,3-Dihydroxy-3-methylbutanoate. (R)-2,3-Dihydroxy-3-methylbutanoate + NADP+ <=> (S)-2-Acetolactate + NADPH + H+ (R04439, EC 1.1.1.86). Catalysed by ketol-acid reductoisomerase: Theos_1229.
4) (R)-2,3-Dihydroxy-3-methylbutanoate <=> 3-Methyl-2-oxobutanoic acid. (R)-2,3-Dihydroxy-3-methylbutanoate <=> 3-Methyl-2-oxobutanoic acid + H2O (R04441, EC 4.2.1.9). Catalysed by dihydroxy-acid dehydratase: Theos_1255.
5) 3-Methyl-2-oxobutanoic acid <=> L-Valine. L-Valine + 2-Oxoglutarate <=> 3-Methyl-2-oxobutanoic acid + L-Glutamate (R01214, EC 2.6.1.42). Catalysed by branched-chain amino acid aminotransferase: Theos_0241.
6) New starting compound: 2-Oxobutanoate <=> (S)-2-Aceto-2-hydroxybutanoate. Pyruvate + 2-Oxobutanoate <=> (S)-2-Aceto-2-hydroxybutanoate + CO2 (R08648, EC 2.2.1.6). Catalysed by acetolactate synthase I/II/III large subunit: Theos_1231; acetolactate synthase I/III small subunit: Theos_1230.
7) (S)-2-Aceto-2-hydroxybutanoate <=> (R)-3-Hydroxy-3-methyl-2-oxopentanoate (R05069, EC 1.1.1.86). Catalysed by ketol-acid reductoisomerase: Theos_1229.
8) (R)-3-Hydroxy-3-methyl-2-oxopentanoate => (R)-2,3-Dihydroxy-3-methylpentanoate. (R)-2,3-Dihydroxy-3-methylpentanoate + NADP+ <=> (R)-3-Hydroxy-3-methyl-2-oxopentanoate + NADPH + H+ (R05068, EC 1.1.1.86). Catalysed by ketol-acid reductoisomerase: Theos_1229.
9) (R)-2,3-Dihydroxy-3-methylpentanoate <=> (S)-3-Methyl-2-oxopentanoic acid. (R)-2,3-Dihydroxy-3-methylpentanoate <=> (S)-3-Methyl-2-oxopentanoic acid + H2O (R05070, EC 4.2.1.9). Catalysed by dihydroxy-acid dehydratase: Theos_1255.
10) (S)-3-Methyl-2-oxopentanoic acid <=> L-Isoleucine. L-Isoleucine + 2-Oxoglutarate <=> (S)-3-Methyl-2-oxopentanoic acid + L-Glutamate (R02199, EC 2.6.1.42). Catalysed by branched-chain amino acid aminotransferase: Theos_0241.

[Reaction sequence 5]
1) 5-Phospho-alpha-D-ribose 1-diphosphate + L-Glutamine <=> 5-Phosphoribosylamine. 5-Phosphoribosylamine + Diphosphate + L-Glutamate <=> L-Glutamine + 5-Phospho-alpha-D-ribose 1-diphosphate + H2O (R01072, EC 2.4.2.14). Catalysed by amidophosphoribosyltransferase: Theos_0330.
2) 5-Phosphoribosylamine <=> 5'-Phosphoribosylglycinamide. ATP + 5-Phosphoribosylamine + Glycine <=> ADP + Orthophosphate + 5'-Phosphoribosylglycinamide (R04144, EC 6.3.4.13). Catalysed by phosphoribosylamine---glycine ligase: Theos_0588.
3) 5'-Phosphoribosylglycinamide <=> 5'-Phosphoribosyl-N-formylglycinamide. 10-Formyltetrahydrofolate + 5'-Phosphoribosylglycinamide <=> Tetrahydrofolate + 5'-Phosphoribosyl-N-formylglycinamide (R04325, EC 2.1.2.2). Catalysed by phosphoribosylglycinamide formyltransferase 1: Theos_0587.
4) 5'-Phosphoribosyl-N-formylglycinamide <=> 2-(Formamido)-N1-(5'-phosphoribosyl)acetamidine. ATP + 5'-Phosphoribosyl-N-formylglycinamide + L-Glutamine + H2O <=> ADP + Orthophosphate + 2-(Formamido)-N1-(5'-phosphoribosyl)acetamidine + L-Glutamate (R04463, EC 6.3.5.3). Catalysed by phosphoribosylformylglycinamidine synthase subunit PurS: Theos_0326; phosphoribosylformylglycinamidine synthase subunit PurQ / glutaminase: Theos_0327; phosphoribosylformylglycinamidine synthase subunit PurL: Theos_0329.
5) 2-(Formamido)-N1-(5'-phosphoribosyl)acetamidine <=> Aminoimidazole ribotide. ATP + 2-(Formamido)-N1-(5'-phosphoribosyl)acetamidine <=> ADP + Orthophosphate + Aminoimidazole ribotide (R04208, EC 6.3.3.1). Catalysed by phosphoribosylformylglycinamidine cyclo-ligase: Theos_1973.
6) Aminoimidazole ribotide <=> 5-Carboxyamino-1-(5-phospho-D-ribosyl)imidazole. ATP + Aminoimidazole ribotide + HCO3- <=> ADP + Orthophosphate + 5-Carboxyamino-1-(5-phospho-D-ribosyl)imidazole (R07404, EC 6.3.4.18). Catalysed by 5-(carboxyamino)imidazole ribonucleotide synthase: Theos_0734.
7) 5-Carboxyamino-1-(5-phospho-D-ribosyl)imidazole <=> 1-(5-Phospho-D-ribosyl)-5-amino-4-imidazolecarboxylate (R07405, EC 5.4.99.18). Catalysed by 5-(carboxyamino)imidazole ribonucleotide mutase: Theos_0735.
8) 1-(5-Phospho-D-ribosyl)-5-amino-4-imidazolecarboxylate <=> 1-(5'-Phosphoribosyl)-5-amino-4-(N-succinocarboxamide)-imidazole. ATP + 1-(5-Phospho-D-ribosyl)-5-amino-4-imidazolecarboxylate + L-Aspartate <=> ADP + Orthophosphate + 1-(5'-Phosphoribosyl)-5-amino-4-(N-succinocarboxamide)-imidazole (R04591, EC 6.3.2.6). Catalysed by phosphoribosylaminoimidazole-succinocarboxamide synthase: Theos_0325.
9) 1-(5'-Phosphoribosyl)-5-amino-4-(N-succinocarboxamide)-imidazole <=> 1-(5'-Phosphoribosyl)-5-amino-4-imidazolecarboxamide. 1-(5'-Phosphoribosyl)-5-amino-4-(N-succinocarboxamide)-imidazole <=> Fumarate + 1-(5'-Phosphoribosyl)-5-amino-4-imidazolecarboxamide (R04559, EC 4.3.2.2). Catalysed by adenylosuccinate lyase: Theos_0322.
10) 1-(5'-Phosphoribosyl)-5-amino-4-imidazolecarboxamide <=> 1-(5'-Phosphoribosyl)-5-formamido-4-imidazolecarboxamide. 10-Formyltetrahydrofolate + 1-(5'-Phosphoribosyl)-5-amino-4-imidazolecarboxamide <=> Tetrahydrofolate + 1-(5'-Phosphoribosyl)-5-formamido-4-imidazolecarboxamide (R04560, EC 2.1.2.3). Catalysed by phosphoribosylaminoimidazolecarboxamide formyltransferase / IMP cyclohydrolase: Theos_0942.
11) 1-(5'-Phosphoribosyl)-5-formamido-4-imidazolecarboxamide <=> IMP. IMP + H2O <=> 1-(5'-Phosphoribosyl)-5-formamido-4-imidazolecarboxamide (R01127, EC 3.5.4.10). Catalysed by phosphoribosylaminoimidazolecarboxamide formyltransferase / IMP cyclohydrolase: Theos_0942.

[Reaction sequence 6]
1) alpha-D-Glucose <=> alpha-D-Glucose 6-phosphate. ATP + alpha-D-Glucose <=> ADP + alpha-D-Glucose 6-phosphate (R01786, EC 2.7.1.2). Catalysed by glucokinase: Theos_0143.
2) alpha-D-Glucose 6-phosphate <=> D-Fructose 6-phosphate (R13199, EC 5.3.1.9). Catalysed by glucose-6-phosphate isomerase: Theos_0032.
3) D-Fructose 6-phosphate <=> D-Fructose 1,6-bisphosphate. ATP + D-Fructose 6-phosphate <=> ADP + D-Fructose 1,6-bisphosphate (R00756, EC 2.7.1.11). Catalysed by 6-phosphofructokinase 1: Theos_2195.
4) D-Fructose 1,6-bisphosphate <=> Glycerone phosphate + D-Glyceraldehyde 3-phosphate. Reaction R01068 (Theos_1016, Theos_0264, Theos_1730, Theos_1743), as in step 5 of reaction sequence 3.
5) Glycerone phosphate <=> D-Glyceraldehyde 3-phosphate. Reaction R01015 (Theos_0953), as in step 4 of reaction sequence 3.
6) D-Glyceraldehyde 3-phosphate <=> 3-Phospho-D-glyceroyl phosphate. Reaction R01061 (Theos_0919), as in step 3 of reaction sequence 3.
7) 3-Phospho-D-glyceroyl phosphate <=> 3-Phospho-D-glycerate. Reaction R01512 (Theos_0920), as in step 2 of reaction sequence 3.
8) 3-Phospho-D-glycerate <=> 2-Phospho-D-glycerate. 2-Phospho-D-glycerate <=> 3-Phospho-D-glycerate (R01518, EC 5.4.2.11, 5.4.2.12). Catalysed by 2,3-bisphosphoglycerate-dependent phosphoglycerate mutase: Theos_1974, Theos_2314; 2,3-bisphosphoglycerate-independent phosphoglycerate mutase: Theos_1756.
9) 2-Phospho-D-glycerate <=> Phosphoenolpyruvate. 2-Phospho-D-glycerate <=> Phosphoenolpyruvate + H2O (R00658, EC 4.2.1.11). Catalysed by enolase 1/2/3: Theos_0003.
10) Phosphoenolpyruvate <=> Pyruvate. ATP + Pyruvate <=> ADP + Phosphoenolpyruvate (R00200, EC 2.7.1.40). Catalysed by pyruvate kinase: Theos_0004.

[Reaction sequence 7 (genes listed for only part of it)]
1) L-Aspartate <=> 4-Phospho-L-aspartate. ATP + L-Aspartate <=> ADP + 4-Phospho-L-aspartate (R00480, EC 2.7.2.4). Catalysed by aspartate kinase: Theos_0762.
2) 4-Phospho-L-aspartate <=> L-Aspartate 4-semialdehyde. L-Aspartate 4-semialdehyde + Orthophosphate + NADP+ <=> 4-Phospho-L-aspartate + NADPH + H+ (R02291, EC 1.2.1.11). Catalysed by aspartate-semialdehyde dehydrogenase: Theos_0771.
3) L-Aspartate 4-semialdehyde <=> L-Homoserine. L-Homoserine + NAD+ <=> L-Aspartate 4-semialdehyde + NADH + H+ (R01773, EC 1.1.1.3). Catalysed by homoserine dehydrogenase: Theos_1819. Alternatively: L-Homoserine + NADP+ <=> L-Aspartate 4-semialdehyde + NADPH + H+ (R01775, EC 1.1.1.3). Catalysed by homoserine dehydrogenase: Theos_1819.
4) L-Homoserine <=> O-Succinyl-L-homoserine. Succinyl-CoA + L-Homoserine <=> CoA + O-Succinyl-L-homoserine (R01777, EC 2.3.1.46). Catalysed by homoserine O-acetyltransferase/O-succinyltransferase: Theos_1075.
5) O-Succinyl-L-homoserine <=> L-Cystathionine. O-Succinyl-L-homoserine + L-Cysteine <=> L-Cystathionine + Succinate (R03260, EC 2.5.1.48). Catalysed by cystathionine gamma-synthase: Theos_0840.
6) From the product of step 3: L-Homoserine <=> O-Phospho-L-homoserine. ATP + L-Homoserine <=> ADP + O-Phospho-L-homoserine (R01771, EC 2.7.1.39). Catalysed by homoserine kinase: Theos_1597.
7) O-Phospho-L-homoserine <=> L-Cystathionine. Reaction R13363. No gene is listed for this step.
8) L-Cystathionine <=> L-Homocysteine. L-Cystathionine + H2O <=> L-Homocysteine + Ammonia + Pyruvate (R01286, EC 4.4.1.13). Catalysed by cysteine-S-conjugate beta-lyase: Theos_0412.
9) L-Homocysteine <=> L-Methionine. 5-Methyltetrahydrofolate + L-Homocysteine <=> Tetrahydrofolate + L-Methionine (R00946, EC 2.1.1.13). Catalysed by 5-methyltetrahydrofolate--homocysteine methyltransferase: Theos_1344.

[Reaction sequence 8]
1) D-Glyceraldehyde 3-phosphate + Pyruvate <=> 1-Deoxy-D-xylulose 5-phosphate. Pyruvate + D-Glyceraldehyde 3-phosphate <=> 1-Deoxy-D-xylulose 5-phosphate + CO2 (R05636, EC 2.2.1.7). Catalysed by 1-deoxy-D-xylulose-5-phosphate synthase: Theos_1998.
2) 1-Deoxy-D-xylulose 5-phosphate <=> 2-C-Methyl-D-erythritol 4-phosphate. 2-C-Methyl-D-erythritol 4-phosphate + NADP+ <=> 1-Deoxy-D-xylulose 5-phosphate + NADPH + H+ (R05688, EC 1.1.1.267). Catalysed by 1-deoxy-D-xylulose-5-phosphate reductoisomerase: Theos_1333.
3) 2-C-Methyl-D-erythritol 4-phosphate <=> 4-(Cytidine 5'-diphospho)-2-C-methyl-D-erythritol. 2-C-Methyl-D-erythritol 4-phosphate + CTP <=> 4-(Cytidine 5'-diphospho)-2-C-methyl-D-erythritol + Diphosphate (R05633, EC 2.7.7.60). Catalysed by 2-C-methyl-D-erythritol 4-phosphate cytidylyltransferase: Theos_2070.
4) 4-(Cytidine 5'-diphospho)-2-C-methyl-D-erythritol <=> 2-Phospho-4-(cytidine 5'-diphospho)-2-C-methyl-D-erythritol. 4-(Cytidine 5'-diphospho)-2-C-methyl-D-erythritol + ATP <=> 2-Phospho-4-(cytidine 5'-diphospho)-2-C-methyl-D-erythritol + ADP (R05634, EC 2.7.1.148). Catalysed by 4-diphosphocytidyl-2-C-methyl-D-erythritol kinase: Theos_2069.
5) 2-Phospho-4-(cytidine 5'-diphospho)-2-C-methyl-D-erythritol <=> 2-C-Methyl-D-erythritol 2,4-cyclodiphosphate. 2-Phospho-4-(cytidine 5'-diphospho)-2-C-methyl-D-erythritol <=> 2-C-Methyl-D-erythritol 2,4-cyclodiphosphate + CMP (R05637, EC 4.6.1.12). Catalysed by 2-C-methyl-D-erythritol 2,4-cyclodiphosphate synthase: Theos_1898.
6) 2-C-Methyl-D-erythritol 2,4-cyclodiphosphate <=> 1-Hydroxy-2-methyl-2-butenyl 4-diphosphate. 2-C-Methyl-D-erythritol 2,4-cyclodiphosphate + 2 Reduced ferredoxin <=> 1-Hydroxy-2-methyl-2-butenyl 4-diphosphate + H2O + 2 Oxidized ferredoxin (R08689, EC 1.17.7.1). Catalysed by (E)-4-hydroxy-3-methylbut-2-enyl-diphosphate synthase: Theos_0205. Alternatively: 1-Hydroxy-2-methyl-2-butenyl 4-diphosphate + H2O + Oxidized flavodoxin <=> 2-C-Methyl-D-erythritol 2,4-cyclodiphosphate + Reduced flavodoxin (R10859, EC 1.17.7.3). Catalysed by (E)-4-hydroxy-3-methylbut-2-enyl-diphosphate synthase: Theos_0205.
7) 1-Hydroxy-2-methyl-2-butenyl 4-diphosphate <=> Isopentenyl diphosphate. 1-Hydroxy-2-methyl-2-butenyl 4-diphosphate + 2 Reduced ferredoxin + 2 H+ <=> Isopentenyl diphosphate + 2 Oxidized ferredoxin + H2O (R05884, EC 1.17.7.4). Catalysed by 4-hydroxy-3-methylbut-2-en-1-yl diphosphate reductase: Theos_1883.
8) Isopentenyl diphosphate <=> Dimethylallyl diphosphate (R01123, EC 5.3.3.2). Catalysed by isopentenyl-diphosphate Delta-isomerase: Theos_0052.

[Reaction sequence 9]
1) L-Glutamyl-tRNA(Glu) <=> (S)-4-Amino-5-oxopentanoate. L-Glutamyl-tRNA(Glu) + NADPH + H+ <=> (S)-4-Amino-5-oxopentanoate + tRNA(Glu) + NADP+ (R04109, EC 1.2.1.70). Catalysed by glutamyl-tRNA reductase: Theos_0380.
2) (S)-4-Amino-5-oxopentanoate <=> 5-Aminolevulinate. 5-Aminolevulinate <=> (S)-4-Amino-5-oxopentanoate (R02272, EC 5.4.3.8). Catalysed by glutamate-1-semialdehyde 2,1-aminomutase: Theos_0944.
3) 5-Aminolevulinate <=> Porphobilinogen. 2 5-Aminolevulinate <=> Porphobilinogen + 2 H2O (R00036, EC 4.2.1.24). Catalysed by porphobilinogen synthase: Theos_0346.
4) Porphobilinogen <=> Hydroxymethylbilane. 4 Porphobilinogen + H2O <=> Hydroxymethylbilane + 4 Ammonia (R00084, EC 2.5.1.61). Catalysed by hydroxymethylbilane synthase: Theos_2187.
5) Hydroxymethylbilane <=> Uroporphyrinogen III. Hydroxymethylbilane <=> Uroporphyrinogen III + H2O (R03165, EC 4.2.1.75). Catalysed by uroporphyrinogen-III synthase: Theos_0381, Theos_2299.
6) Uroporphyrinogen III <=> Coproporphyrinogen III. Uroporphyrinogen III <=> Coproporphyrinogen III + 4 CO2 (R03197, EC 4.1.1.37). Catalysed by uroporphyrinogen decarboxylase: Theos_1368.
7) Coproporphyrinogen III <=> Coproporphyrin III. Coproporphyrinogen III + 3 Oxygen <=> Coproporphyrin III + 3 Hydrogen peroxide (R04178, EC 1.3.3.15). Catalysed by protoporphyrinogen/coproporphyrinogen III oxidase: Theos_1370.
8) Coproporphyrin III <=> Fe-coproporphyrin III. Fe-coproporphyrin III + 2 H+ <=> Coproporphyrin III + Fe2+ (R11329, EC 4.99.1.9). Catalysed by protoporphyrin/coproporphyrin ferrochelatase: Theos_1369.
9) Fe-coproporphyrin III <=> Heme. Fe-coproporphyrin III + 2 Hydrogen peroxide <=> Heme + 2 CO2 + 4 H2O (R11522, EC 1.3.98.5). Catalysed by hydrogen peroxide-dependent heme synthase: Theos_0057.

[Reaction sequence 10]
1) ADP <=> dADP. dADP + Thioredoxin disulfide + H2O <=> Thioredoxin + ADP (R02017, EC 1.17.4.1). Catalysed by ribonucleoside-diphosphate reductase alpha chain: Theos_0365, Theos_1645, Theos_2351; ribonucleoside-diphosphate reductase beta chain: Theos_1540, Theos_2350.
2) dADP <=> dATP. ATP + dADP <=> ADP + dATP (R01137, EC 2.7.4.6). Catalysed by nucleoside-diphosphate kinase: Theos_2156.
3) New starting compound: GDP <=> dGDP. dGDP + Thioredoxin disulfide + H2O <=> GDP + Thioredoxin (R02019, EC 1.17.4.1). Catalysed by ribonucleoside-diphosphate reductase alpha chain: Theos_0365, Theos_1645, Theos_2351; ribonucleoside-diphosphate reductase beta chain: Theos_1540, Theos_2350.
4) dGDP <=> dGTP. ATP + dGDP <=> ADP + dGTP (R01857, EC 2.7.4.6). Catalysed by nucleoside-diphosphate kinase: Theos_2156.
5) New starting compound: CDP <=> dCDP. dCDP + Thioredoxin disulfide + H2O <=> Thioredoxin + CDP (R02024, EC 1.17.4.1). Catalysed by ribonucleoside-diphosphate reductase alpha chain: Theos_0365, Theos_1645, Theos_2351; ribonucleoside-diphosphate reductase beta chain: Theos_1540, Theos_2350.
6) dCDP <=> dCTP. ATP + dCDP <=> ADP + dCTP (R02326, EC 2.7.4.6). Catalysed by nucleoside-diphosphate kinase: Theos_2156.
7) New starting compound: UDP <=> dUDP. dUDP + Thioredoxin disulfide + H2O <=> Thioredoxin + UDP (R02018, EC 1.17.4.1). Catalysed by ribonucleoside-diphosphate reductase alpha chain: Theos_0365, Theos_1645, Theos_2351; ribonucleoside-diphosphate reductase beta chain: Theos_1540, Theos_2350.
8) dUDP <=> dUTP. ATP + dUDP <=> ADP + dUTP (R02331, EC 2.7.4.6). Catalysed by nucleoside-diphosphate kinase: Theos_2156.

[Reaction sequence 11]
1) D-Fructose 6-phosphate <=> D-Glucosamine 6-phosphate. L-Glutamine + D-Fructose 6-phosphate <=> L-Glutamate + D-Glucosamine 6-phosphate (R00768, EC 2.6.1.16). Catalysed by glutamine---fructose-6-phosphate transaminase (isomerizing): Theos_0171, Theos_1637.
2) D-Glucosamine 6-phosphate <=> alpha-D-Glucosamine 1-phosphate. alpha-D-Glucosamine 1-phosphate <=> D-Glucosamine 6-phosphate (R02060, EC 5.4.2.10). Catalysed by phosphoglucosamine mutase: Theos_0894.
3) alpha-D-Glucosamine 1-phosphate <=> N-Acetyl-alpha-D-glucosamine 1-phosphate. Acetyl-CoA + alpha-D-Glucosamine 1-phosphate <=> CoA + N-Acetyl-alpha-D-glucosamine 1-phosphate (R05332, EC 2.3.1.157). Catalysed by bifunctional UDP-N-acetylglucosamine pyrophosphorylase / glucosamine-1-phosphate N-acetyltransferase: Theos_1589.
4) N-Acetyl-alpha-D-glucosamine 1-phosphate <=> UDP-N-acetyl-alpha-D-glucosamine. UTP + N-Acetyl-alpha-D-glucosamine 1-phosphate <=> Diphosphate + UDP-N-acetyl-alpha-D-glucosamine (R00416, EC 2.7.7.23). Catalysed by bifunctional UDP-N-acetylglucosamine pyrophosphorylase / glucosamine-1-phosphate N-acetyltransferase: Theos_1589.
5) UDP-N-acetyl-alpha-D-glucosamine <=> UDP-N-acetyl-3-(1-carboxyvinyl)-D-glucosamine. Phosphoenolpyruvate + UDP-N-acetyl-alpha-D-glucosamine <=> UDP-N-acetyl-3-(1-carboxyvinyl)-D-glucosamine + Orthophosphate (R00660, EC 2.5.1.7). Catalysed by UDP-N-acetylglucosamine 1-carboxyvinyltransferase: Theos_0225.
6) UDP-N-acetyl-3-(1-carboxyvinyl)-D-glucosamine <=> UDP-N-acetylmuramate. UDP-N-acetylmuramate + NAD+ <=> UDP-N-acetyl-3-(1-carboxyvinyl)-D-glucosamine + NADH + H+ (R03191, EC 1.3.1.98). Catalysed by UDP-N-acetylmuramate dehydrogenase: Theos_1129. Alternatively: UDP-N-acetylmuramate + NADP+ <=> UDP-N-acetyl-3-(1-carboxyvinyl)-D-glucosamine + NADPH + H+ (R03192, EC 1.3.1.98). Catalysed by UDP-N-acetylmuramate dehydrogenase: Theos_1129.

[Reaction sequence 12]
1) Chorismate <=> Anthranilate. Chorismate + Ammonia <=> Anthranilate + Pyruvate + H2O (R00985, EC 4.1.3.27). Catalysed by anthranilate synthase component I: Theos_1993; anthranilate synthase component II: Theos_1992. Alternatively: Chorismate + L-Glutamine <=> Anthranilate + Pyruvate + L-Glutamate (R00986, EC 4.1.3.27). Catalysed by anthranilate synthase component I: Theos_1993; anthranilate synthase component II: Theos_1992.

The pathway described above: Metabolic pathways - Thermus oshimai
KEGG pathway tos01100
Class: Pathway map
